Alanine, aspartate and glutamate metabolism in Halomonas salipaludis
Subsystem of 2032625.0 (lanl/friendlyNets), a genome-scale metabolic model of Halomonas salipaludis. It holds 20 reactions and 49 genes.
The model file names no subsystems; reactions are grouped by the subsystem or pathway that their identifiers have in BiGG, VMH, KEGG or MetaCyc, so a group may be only a fragment of its pathway.

1. Carbon-dioxide:ammonia ligase (ADP-forming,carbamate-phosphorylating) (rxn00113_c0), EC 6.3.4.16, 6.3.4.16-
   H2O + 2 ATP + CO2 + NH3 => Carbamoylphosphate + 2 ADP + Phosphate + 3 H+  (cytosol)
   Genes: WP_095621462.1

2. L-Alanine:NAD+ oxidoreductase (deaminating) (rxn00278_c0), EC 1.4.1.1
   H2O + NAD + L-Alanine <=> NADH + NH3 + Pyruvate + H+  (cytosol)
   Genes: WP_095621399.1

3. L-Alanine:2-oxoglutarate aminotransferase (rxn00191_c0), EC 2.6.1.2
   2-Oxoglutarate + L-Alanine <=> Pyruvate + L-Glutamate  (cytosol)
   Genes: WP_095620226.1

4. L-glutamine:D-fructose-6-phosphate isomerase (deaminating) (rxn00555_c0), EC 2.6.1.16
   L-Glutamine + D-fructose-6-phosphate <=> L-Glutamate + D-Glucosamine phosphate  (cytosol)
   Genes: WP_095620506.1

5. L-Glutamate:NAD+ oxidoreductase (deaminating) (rxn00182_c0), EC 1.4.1.2, 1.4.1.3, 1.4.1.4
   H2O + NAD + L-Glutamate <=> NADH + NH3 + 2-Oxoglutarate + H+  (cytosol)
   Genes: WP_095619697.1 or WP_095623585.1

6. 4-Aminobutanoate:2-oxoglutarate aminotransferase (rxn01204_c0), EC 2.6.1.19
   GABA + 2-Oxoglutarate <=> L-Glutamate + 4-Oxobutanoate  (cytosol)
   Genes: WP_095619065.1 or WP_095619735.1

7. L-Glutamate:ammonia ligase (ADP-forming) (rxn00187_c0), EC 6.3.1.2
   ATP + NH3 + L-Glutamate => ADP + Phosphate + L-Glutamine + H+  (cytosol)
   Genes: WP_095619977.1 or WP_095622028.1 or WP_095622040.1 or WP_095620304.1

8. L-aspartate:L-glutamine amido-ligase (AMP-forming) (rxn00416_c0), EC 6.3.5.4
   L-Glutamine + H2O + ATP + L-Aspartate => L-Asparagine + PPi + AMP + L-Glutamate + 2 H+  (cytosol)
   Genes: WP_095622917.1 or WP_267873765.1

9. L-Glutamate:NADP+ oxidoreductase (deaminating) (rxn00184_c0), EC 1.4.1.3, 1.4.1.4
   H2O + NADP + L-Glutamate <=> NADPH + NH3 + 2-Oxoglutarate + H+  (cytosol)
   Genes: WP_095621461.1 or WP_095621829.1 or WP_095622558.1 or WP_095621831.1 or WP_095621460.1 or WP_095623237.1 or WP_095621828.1 or WP_095620412.1 or WP_095623585.1

10. L-Aspartate:2-oxoglutarate aminotransferase (rxn00260_c0), EC 2.6.1.1
   2-Oxoglutarate + L-Aspartate <=> L-Glutamate + Oxaloacetate  (cytosol)
   Genes: WP_176475802.1 or WP_095623042.1 or WP_095621547.1 or WP_095622330.1 or WP_095623287.1 or WP_095621773.1 or WP_095622705.1 or WP_095623175.1

11. L-Glutamate:NADP+ oxidoreductase (transaminating) (rxn00085_c0), EC 1.4.1.13
   NADP + 2 L-Glutamate <=> NADPH + 2-Oxoglutarate + L-Glutamine + H+  (cytosol)
   Genes: WP_095621461.1 and (WP_095621829.1 or WP_095622558.1 or WP_095621831.1 or WP_095621460.1 or WP_095623237.1 or WP_095621828.1)

12. L-Glutamine amidohydrolase (rxn00189_c0), EC 3.5.1.2, 3.5.1.38, 6.3.5.4
   H2O + L-Glutamine => NH3 + L-Glutamate  (cytosol)
   Genes: WP_095620756.1 or WP_095620755.1 or WP_095623115.1

13. (S)-1-pyrroline-5-carboxylate:NADP+ oxidoreductase (rxn00504_c0), EC 1.5.1.12
   2 H2O + NADP + 1-Pyrroline-5-carboxylate <=> NADPH + L-Glutamate + H+  (cytosol)
   Genes: WP_095619674.1 or WP_095620947.1 or WP_095620213.1

14. L-glutamine:D-fructose-6-phosphate isomerase (deaminating) (rxn15064_c0), EC 2.6.1.16
   L-Glutamine + 6-O-phosphonato-beta-D-fructofuranose => L-Glutamate + D-Glucosamine phosphate  (cytosol)

15. L-Asparagine amidohydrolase (rxn00342_c0), EC 3.5.1.1, 3.5.1.38
   H2O + L-Asparagine => NH3 + L-Aspartate  (cytosol)
   Genes: WP_095620357.1 or WP_095619426.1 or WP_095623465.1 or WP_095619079.1

16. L-Aspartic acid:oxygen oxidoreductase (deaminating) (rxn00262_c0), EC 1.4.3.16, 1.4.3.2
   H2O + O2 + L-Aspartate => H2O2 + NH3 + Oxaloacetate  (cytosol)
   Genes: WP_095618936.1

17. L-Citrulline:L-aspartate ligase (AMP-forming) (rxn01434_c0), EC 6.3.4.5
   ATP + L-Aspartate + Citrulline => PPi + AMP + 2 H+ + L-Argininosuccinate  (cytosol)
   Genes: WP_095618955.1

18. 2-(Nomega-L-arginino)succinate arginine-lyase (fumarate-forming) (rxn00802_c0), EC 4.3.2.1
   L-Argininosuccinate <=> L-Arginine + Fumarate  (cytosol)
   Genes: WP_095620714.1

19. L-Aspartate ammonia-lyase (rxn00347_c0), EC 3.5.1.38, 4.3.1.1
   L-Aspartate <=> NH3 + Fumarate  (cytosol)
   Genes: WP_095620356.1

20. Succinate-semialdehyde:NADP+ oxidoreductase (rxn00509_c0), EC 1.2.1.16, 1.2.1.79
   4-Oxobutanoate + H2O + NADP => Succinate + NADPH + 2 H+  (cytosol)
   Genes: WP_095623443.1 or WP_267873757.1 or WP_095622881.1 or WP_095619935.1 or WP_267873741.1